Reactions with no subsystem in an organism or community that the file does not name (part 3 of 4)
Subsystem of ec042 (PaulineGHG/aucomana), a genome-scale metabolic model of an organism or community that the file does not name. It holds 807 reactions and 904 genes.

reaction | equation | compartment | EC | gene rule | PMID
isocitrate dehydrogenase [NADP] | oxalosuccinate + H+ <=> 2-oxoglutarate + CO2 | cytosol | - | EC042_1207 | -
DNA oxidative demethylase | a methylated nucleobase within DNA + dioxygen + 2-oxoglutarate => a nucleobase within DNA + CO2 + formaldehyde + succinate | cytosol | - | EC042_2453 | -
RXN-18737 | an N1-methyladenine in DNA + 2-oxoglutarate + dioxygen => an adenine in DNA + CO2 + formaldehyde + succinate | cytosol | - | EC042_2453 | -
DNA adenine methylase | S-adenosyl-L-methionine + an adenine in DNA => H+ + S-adenosyl-L-homocysteine + an N6-methyladenine in DNA | cytosol | - | (EC042_3648) or (EC042_3545) or (EC042_2571) | -
RXN-18738 | an N3-methylcytosine in DNA + 2-oxoglutarate + dioxygen => a cytosine in DNA + CO2 + formaldehyde + succinate + H+ | cytosol | - | EC042_2453 | -
DNA[cytosine-N4]methyltransferase | S-adenosyl-L-methionine + a cytosine in DNA => S-adenosyl-L-homocysteine + an N4-methylcytosine in DNA + H+ | cytosol | - | EC042_1346 | -
DNA methylase | S-adenosyl-L-methionine + a cytosine in DNA => a 5-methylcytosine in DNA + S-adenosyl-L-homocysteine + H+ | cytosol | - | (EC042_pAA134) or (EC042_3545) or (EC042_2118) | -
RXN-18739 | 1-methyl-dAMP + 2-oxoglutarate + dioxygen => dAMP + formaldehyde + succinate + CO2 | cytosol | - | EC042_2453 | -
RXN0-7280 | 1-methyl-dATP + 2-oxoglutarate + dioxygen => dATP + formaldehyde + succinate + CO2 | cytosol | - | EC042_2453 | -
RXN-14290 | dATP + 2 hydroxyl radical => 2-hydroxy-dATP + H2O | cytosol | - | - | -
CTP pyrophosphohydrolase | 2-hydroxy-dATP + H2O => 2-hydroxy-dAMP + diphosphate + H+ | cytosol | - | EC042_1924 | -
dATP pyrophosphohydrolase | H2O + dATP => dAMP + diphosphate + H+ | cytosol | - | EC042_2032 | -
RXN0-984 | N1-methyladenine + dioxygen + 2-oxoglutarate => adenine + CO2 + formaldehyde + succinate | cytosol | - | EC042_2453 | -
RXN-15139 | adenine + 2 hydroxyl radical => isoguanine + H2O | cytosol | - | - | -
RXN0-986 | an N1-ethyladenine in DNA + 2-oxoglutarate + dioxygen => acetaldehyde + succinate + CO2 + an adenine in DNA | cytosol | - | EC042_2453 | -
bifunctional adenosylcobalamin biosynthesis protein [includes adenosylcobinamide kinase; adenosylcobinamide-phosphate guanylyltransferase] | adenosylcobinamide + GTP => adenosyl-cobinamide phosphate + GDP + H+ | cytosol | - | EC042_2231 | -
2',3'-cyclic-nucleotide 2'-phosphodiesterase | guanosine 2',3'-cyclic monophosphate + H2O => guanosine 3'-monophosphate + H+ | cytosol | - | (EC042_4316) or (EC042_4694) | -
glycerophosphoryl diester phosphodiesterase | glycerophosphoglycerol + H2O => glycerol + sn-glycerol 3-phosphate + H+ | cytosol | - | (EC042_3710) or (EC042_2482) | -
anaerobic glycerol-3-phosphate dehydrogenase | sn-glycerol 3-phosphate + ubiquinone-8 => ubiquinol-8 + glycerone phosphate | cytosol | - | (EC042_2485) or (EC042_3686) or (EC042_2484) or (EC042_2486) | -
sn-glycerol 3-phosphate:ubiquinone oxidoreductase | ubiquinone-6 + sn-glycerol 3-phosphate => ubiquinol-6 + glycerone phosphate | cytosol | - | (EC042_2486) or (EC042_2485) or (EC042_2484) or (EC042_3686) | -
2',3'-cyclic-nucleotide 2'-phosphodiesterase | uridine 2'3'-cyclic monophosphate + H2O => uridine 3'-monophosphate + H+ | cytosol | - | (EC042_4316) or (EC042_4694) | -
2',3'-cyclic-nucleotide 2'-phosphodiesterase | cytidine 2',3'-cyclic monophosphate + H2O => cytidine-3'-monophosphate + H+ | cytosol | - | (EC042_4316) or (EC042_4694) | -
2',3'-cyclic-nucleotide 2'-phosphodiesterase | adenosine 2',3'-cyclic monophosphate + H2O => adenosine 3'-monophosphate + H+ | cytosol | - | (EC042_4316) or (EC042_4694) | -
pyruvate kinase II | phosphoenolpyruvate + GDP + H+ => pyruvate + GTP | cytosol | - | (EC042_1843) or (EC042_2021) | -
cytosine deaminase | H+ + 5-fluorocytosine + H2O => 5-fluorouracil + ammonium | cytosol | - | EC042_0374 | -
glycerophosphoryl diester phosphodiesterase | glycerophosphoserine + H2O => sn-glycerol 3-phosphate + L-serine + H+ | cytosol | - | (EC042_3710) or (EC042_2482) | -
L-serine deaminase 1 | L-serine => ammonium + pyruvate | cytosol | - | (EC042_3404) or (EC042_1979) or (EC042_2995) | -
enterobactin synthetase component F | 3 L-serine + 3 2,3-dihydroxybenzoate + 6 ATP => enterobactin + 6 AMP + 6 diphosphate + 3 H+ | cytosol | - | (EC042_0633) or (EC042_0632) or (EC042_0624) | -
enterochelin esterase (ferric enterobactin esterase) | H2O + enterobactin => N-(2,3-dihydroxybenzoyl)-L-serine trimer + H+ | cytosol | - | EC042_0622 | -
enterochelin esterase (ferric enterobactin esterase) | N-(2,3-dihydroxybenzoyl)-L-serine trimer + H2O => H+ + N-(2,3-dihydroxybenzoyl)-L-serine dimer + N-(2,3-dihydroxybenzoyl)-L-serine | cytosol | - | EC042_0622 | -
enterochelin esterase (ferric enterobactin esterase) | N-(2,3-dihydroxybenzoyl)-L-serine dimer + H2O => 2 N-(2,3-dihydroxybenzoyl)-L-serine + H+ | cytosol | - | EC042_0622 | -
RXN-20002 | enterobactin + Fe3+ => iron(III)-enterobactin complex + 6 H+ | cytosol | - | - | -
enterobactin hydrolase | enterobactin + 3 H2O => 3 N-(2,3-dihydroxybenzoyl)-L-serine + 3 H+ | cytosol | - | EC042_0622 | -
RXN-19474 | a holo-[EntF L-seryl-carrier protein] + ATP + L-serine => a seryl-[EntF L-seryl-carrier protein] + AMP + diphosphate | cytosol | - | EC042_0633 | -
tryptophan synthase | L-serine + (1S,2R)-1-C-(indol-3-yl)glycerol 3-phosphate => L-tryptophan + H2O + D-glyceraldehyde 3-phosphate | cytosol | - | (EC042_1387) or (EC042_1386) | -
fructose-6-phosphate aldolase 2 | β-D-fructofuranose 6-phosphate <=> dihydroxyacetone + D-glyceraldehyde 3-phosphate | cytosol | - | (EC042_4322) or (EC042_0914) | -
RXN0-7169 | an [HPr protein]-Nπ-phospho-L-histidine + dihydroxyacetone => an [HPr]-L-histidine + glycerone phosphate | cytosol | - | EC042_1254 | -
multiphosphoryl transfer protein 1 [includes phosphoenolpyruvate-protein phosphotransferase; phosphocarrier protein Hp; fructose-like phosphotransferase enzyme IIA component] | phosphoenolpyruvate + an [HPr]-L-histidine => pyruvate + an [HPr protein]-Nπ-phospho-L-histidine | cytosol | - | (EC042_4323) or (EC042_2602) or (EC042_2625) or (EC042_3026) | -
multiphosphoryl transfer protein 1 [includes phosphoenolpyruvate-protein phosphotransferase; phosphocarrier protein Hp; fructose-like phosphotransferase enzyme IIA component] | an [HPr]-L-histidine + a [PTS enzyme I]-Nπ-phospho-L-histidine => a [PTS enzyme I]-L-histidine + an [HPr protein]-Nπ-phospho-L-histidine | cytosol | - | (EC042_4323) or (EC042_2625) or (EC042_3026) or (EC042_2602) | -
multiphosphoryl transfer protein 1 [includes phosphoenolpyruvate-protein phosphotransferase; phosphocarrier protein Hp; fructose-like phosphotransferase enzyme IIA component] | phosphoenolpyruvate + a [PTS enzyme I]-L-histidine => pyruvate + a [PTS enzyme I]-Nπ-phospho-L-histidine | cytosol | - | (EC042_4323) or (EC042_2625) or (EC042_3026) or (EC042_2602) | -
RXN-21080 | phosphoenolpyruvate + an [HPr]-L-histidine => an [HPr protein]-Nπ-phospho-L-histidine + pyruvate | cytosol | - | EC042_1254 | -
tryptophanase | L-tryptophan + H2O => indole + pyruvate + ammonium | cytosol | - | EC042_4065 | -
pyruvate kinase II | phosphoenolpyruvate + dADP + H+ => pyruvate + dATP | cytosol | - | (EC042_1843) or (EC042_2021) | -
cytosine deaminase | H+ + 5-methylcytosine + H2O => thymine + ammonium | cytosol | - | EC042_0374 | -
pyrimidine oxygenase | thymine + dioxygen + FMNH2 + NADH => (Z)-2-methylureidoacrylate + H2O + H+ + FMN + NAD+ | cytosol | - | EC042_1087 | -
RXN-20708 | thymine + FMN-N5-peroxide => (Z)-2-methylureidoacrylate + FMN-N5-oxide | cytosol | - | EC042_1087 | -
pyruvate kinase II | phosphoenolpyruvate + dGDP + H+ => pyruvate + dGTP | cytosol | - | (EC042_1843) or (EC042_2021) | -
deoxyguanosinetriphosphate triphosphohydrolase | H2O + dGTP => H+ + triphosphate + 2'-deoxyguanosine | cytosol | - | EC042_0160 | -
Nicotinate D-ribonucleotide phosphohydrolase | β-nicotinate D-ribonucleotide + H2O => β-D-ribosylnicotinate + phosphate | cytosol | - | (EC042_4316) or (EC042_0520) | -
L-threonine 3-dehydrogenase | L-threonine + NAD+ => aminoacetone + CO2 + NADH | cytosol | - | EC042_3926 | -
probable N-acetylmuramoyl-L-alanine amidase | N-acetyl-α-D-muramoyl-L-alanine(1-) + H2O => L-alanine + N-acetyl-D-muramate | cytosol | - | (EC042_2643) or (EC042_0959) or (EC042_0109) or (EC042_3013) or (EC042_4642) | -
5-amino-4-imidazolecarboxamide phosphoribosyltransferase | 5-amino-4-imidazolecarboxyamide + 5-phospho-α-D-ribose 1-diphosphate => 5-amino-1-(5-phospho-D-ribosyl)imidazole-4-carboxamide + diphosphate | cytosol | - | EC042_0507 | -
RXN-14283 | maltoheptaose + H2O => maltohexaose + D-glucopyranose | cytosol | - | (EC042_4251) or (EC042_0435) or (EC042_3989) | -
Maltodextrin glucosidase (maltohexaose) | maltohexaose + H2O => maltopentaose + D-glucopyranose | cytosol | - | (EC042_4251) or (EC042_0435) or (EC042_3989) | -
rxn02265 | preuroporphyrinogen => uroporphyrinogen-I + H2O | cytosol | - | - | -
uroporphyrinogen decarboxylase | uroporphyrinogen-I + 4 H+ => coproporphyrinogen I + 4 CO2 | cytosol | - | EC042_4364 | -
copper-transporting P-type ATPase | Cu+ [cytosol] + ATP [cytosol] + H2O [cytosol] => H+ [cytosol] + Cu+ [extracellular] + ADP [cytosol] + phosphate [cytosol] | several | - | EC042_0523 | -
RXN-14727 | H2O + propionamide => propanoate + ammonium | cytosol | - | (EC042_0661) or (EC042_4666) | -
Acetamide amidohydrolase | acetamide + H2O => acetate + ammonium | cytosol | - | (EC042_0661) or (EC042_4666) | -
RXN-14806 | D-Arabinose <=> aldehydo-D-arabinose | cytosol | - | - | -
RXN-14850 | D-altropyranose <=> aldehydo-D-altrose | cytosol | - | - | -
RXN-14904 | α-D-ribofuranose <=> β-D-ribofuranose | cytosol | - | - | -
ribose pyranase | β-D-ribofuranose <=> aldehydo-D-ribose | cytosol | - | - | -
crotonobetainyl-CoA:carnitine CoA-transferase | crotonobetainyl-CoA + L-carnitine <=> crotono-betaine + (R)-carnitinyl-CoA | cytosol | - | EC042_0040 | -
L-fucose isomerase | D-altropyranose <=> keto-D-psicose | cytosol | - | EC042_3001 | -
protein methyltransferase hemk (protein-glutamine N methyltransferase) | S-adenosyl-L-methionine + a [release factor]-L-glutamine => a [release factor]-N5-methyl-L-glutamine + S-adenosyl-L-homocysteine + H+ | cytosol | - | (EC042_2571) or (EC042_1269) | -
RXN-15041 | a D-aminoacyl-[tRNA] + H2O => a D-amino acid + an uncharged tRNA + H+ | cytosol | - | EC042_4261 | -
RXN-15149 | 1-aminocyclopropane-1-carboxylate <=> (2Z)-2-aminobut-2-enoate + H+ | cytosol | - | EC042_2080 | -
N-acetylneuraminate lyase | N-acetyl-β-neuraminate => N-acetyl-β-D-mannosamine + pyruvate | cytosol | - | EC042_3509 and EC042_4655 | -
N-acetyl-β-D-glucosamine 2-epimerase | N-acetyl-β-D-mannosamine <=> N-acetyl-β-D-glucosamine | cytosol | - | EC042_4254 | -
alkanesulfonate monooxygenase | 3-(N-morpholino)propanesulfonate + FMNH2 + dioxygen => 3-(N-morpholino)propanal + sulfite + H2O + FMN + 2 H+ | cytosol | - | EC042_1026 | -
NADP-dependent L-serine/L-allo-threonine dehydrogenase | L-allo-threonine + NADP+ => L-2-amino-3-oxobutanoate + NADPH + H+ | cytosol | - | EC042_1671 | -
NADP-dependent L-serine/L-allo-threonine dehydrogenase | L-allo-threonine + NADP+ => NADPH + aminoacetone + CO2 | cytosol | - | EC042_1671 | -
holo-[acyl-carrier-protein] synthase | an apo-[LYS2 L-2-aminoadipyl-carrier-protein] + coenzyme A => adenosine 3',5'-bisphosphate + a holo-[LYS2 L-2-aminoadipyl-carrier-protein] + H+ | cytosol | - | (EC042_2767) or (EC042_3755) | -
RXN-16765 | NADPH => 1,2-dihydro-β-NADP | cytosol | - | - | -
alpha-ribazole 5-phosphate phosphatase | α-ribazole 5'-phosphate + H2O => α-ribazole + phosphate | cytosol | - | EC042_0673 | -
probable N-acetylmuramoyl-L-alanine amidase | a peptidoglycan dimer with pentapeptide stems (meso-diaminopimelate containing) + H2O => a peptidoglycan dimer with pentapeptide stem (meso-diaminopimelate containing) + L-alanyl-γ-D-glutamyl-meso-2,6-diaminopimeloyl-D-alanyl-D-alanine | cytosol | - | (EC042_0109) or (EC042_4642) or (EC042_3013) or (EC042_2643) or (EC042_0959) | -
lipoate-protein ligase A | a [lipoyl-carrier protein]-L-lysine + (R)-lipoate + ATP => a [lipoyl-carrier protein]-N6-[(R)-lipoyl]-L-lysine + AMP + diphosphate + H+ | cytosol | - | EC042_4883 | -
membrane-bound lytic murein transglycosylase E | a mature peptidoglycan (meso-diaminopimelate containing) => a mature peptidoglycan strand (non-reducing terminus) + a mature peptidoglycan with (L-alanyl-γ-D-glutamyl-meso-2,6-diaminopimeloyl-D-alanine) tetrapeptide | cytosol | - | (EC042_3170) or (EC042_2894) or (EC042_0204) or (EC042_1244) or (EC042_2762) or (EC042_3052) | -
membrane-bound lytic murein transglycosylase E | a nascent peptidoglycan (meso-DAP containing) => a nascent peptidoglycan (meso-DAP containing) with GlcNAc terminus + a mature peptidoglycan with (L-alanyl-γ-D-glutamyl-meso-2,6-diaminopimeloyl-D-alanine) tetrapeptide | cytosol | - | (EC042_3170) or (EC042_2894) or (EC042_0204) or (EC042_1244) or (EC042_2762) or (EC042_3052) | -
RXN-17577 | ethyl acetate + H2O => acetate + ethanol + H+ | cytosol | - | EC042_3673 | -
RXN-17608 | 2-hydroxyisobutyramide + H2O => 2-hydroxy-2-methylpropanoate + ammonium | cytosol | - | (EC042_0661) or (EC042_4666) | -
RXN-17752 | 3-oxo-5,6-didehydrosuberyl-CoA semialdehyde => 2-hydroxycyclohepta-1,4,6-triene-1-carboxyl-CoA + H2O | cytosol | - | - | -
RXN0-7103 | 2-hydroxycyclohepta-1,4,6-triene-1-carboxyl-CoA + H2O => 2-hydroxycyclohepta-1,4,6-triene-1-carboxylate + H+ + coenzyme A | cytosol | - | EC042_1531 | -
alpha-galactosidase | melibionate + H2O => α-D-galactopyranose + D-gluconate | cytosol | - | EC042_4485 | -
alpha-galactosidase | p-nitrophenyl-α-D-galactopyranoside + H2O => Galactose + 4-nitrophenol + H+ | cytosol | - | (EC042_1623) or (EC042_4485) | -
leucyl/phenylalanyl-tRNA-protein transferase | an L-phenylalanyl-[tRNAPhe] + an N-terminal arginyl-[protein] => L-phenylalanyl-L-arginyl-[protein] + a tRNAPhe + H+ | cytosol | - | EC042_0977 | -
leucyl/phenylalanyl-tRNA-protein transferase | an L-phenylalanyl-[tRNAPhe] + an N-terminal L-lysyl-[protein] => L-phenylalanyl-L-lysyl-[protein] + a tRNAPhe + H+ | cytosol | - | EC042_0977 | -
imidazole glycerol phosphate synthase | phosphoribulosylformimino-AICAR-phosphate + ammonium => D-erythro-1-(imidazol-4-yl)-glycerol 3-phosphate + 5-amino-1-(5-phospho-D-ribosyl)imidazole-4-carboxamide + H2O + H+ | cytosol | - | (EC042_2268) or (EC042_2266) | -
blue copper oxidase precursor (copper efflux oxidase) | 2 2,6-dimethoxyphenol + dioxygen => 3,3',5,5'-tetramethoxydiphenoquinone + 2 H2O | cytosol | - | EC042_0122 | -
RXN-18031 | carbonic acid <=> hydrogencarbonate + H+ | cytosol | - | - | -
carbamate kinase | ammonium + ATP + hydrogencarbonate <=> carbamoyl phosphate + ADP + H2O + H+ | cytosol | - | (EC042_3085) or (EC042_0564) or (EC042_0358) | -
hydrogenase maturation protein | carbamoyl phosphate + ATP + H2O => diphosphate + (O-carbamoyl)adenylate + phosphate | cytosol | - | EC042_2905 | -
hydrogenase maturation protein | (O-carbamoyl)adenylate + a HypE hydrogenase maturation protein => a HypE hydrogenase maturation protein-S-carboxamide + AMP + H+ | cytosol | - | EC042_2905 | -
hydrogenase isoenzymes formation protein | a HypE hydrogenase maturation protein-S-carboxamide + ATP => a HypE hydrogenase maturation protein-S-cyanate + ADP + phosphate + H+ | cytosol | - | EC042_2924 | -
RXN-17753 | carbamoyl phosphate => cyanate + phosphate + H+ | cytosol | - | - | -
cyanate hydratase | cyanate + hydrogencarbonate + 3 H+ => ammonium + 2 CO2 | cytosol | - | EC042_0377 | -
HypF carbamoyltransferase | carbamoyl phosphate + a [HypE hydrogenase maturation protein] C-terminal L-cysteine + ATP + H2O => a [HypE hydrogenase maturation protein] C-terminal S-carboxamidyl-L-cysteine + AMP + diphosphate + phosphate + H+ | cytosol | - | EC042_2905 | -
RXN-18032 | hydrogencarbonate <=> carbonate + H+ | cytosol | - | - | -
carbamate kinase | carbamate + H2O + H+ <=> hydrogencarbonate + ammonium | cytosol | - | (EC042_3085) or (EC042_0564) or (EC042_0358) | -
gamma-glutamyltranspeptidase | γ-glutamyl-p-nitroanilide + glycyl-glycine => 4-nitroaniline + γ-L-glutamyl-glycylglycine | cytosol | - | (EC042_2234A) or (EC042_3708) | -
4-alpha-glucanotransferase | a long-linear α-D-glucan + α-D-glucopyranose <=> 2 a short 1,4-α-D-glucan | cytosol | - | EC042_3677 | -
dihydrofolate reductase | a folate + NADPH + H+ => a 7,8-dihydrofolate + NADP+ | cytosol | - | (EC042_1774) or (EC042_0050) | -
RXN-18364 | (2Z,4Z)-2-chloro-3-hydroxyhexa-2,4-dienedioate <=> 5-chloromaleylacetate | cytosol | - | - | -
RXN-18392 | 2-dehydro-3-deoxy-D-octonate <=> 3-deoxy-α-D-manno-2-octulosonate | cytosol | - | - | -
formamidopyrimidine-DNA glycosylase | a 7,8-dihydro-8-oxoguanine in DNA + H2O => 7,8-dihydro-8-oxoguanine + a 5'-phospho-[DNA] + a [DNA]-nucleotide-3'-phosphate + 4-oxo-2-pentenal + 2 H+ | cytosol | - | EC042_3942 | -
riboflavin biosynthesis protein [includes: riboflavin kinase; FMN adenylyltransferase] | roseoflavin + ATP => ADP + roseoflavin 5'-phosphate + H+ | cytosol | - | EC042_0027 | -
riboflavin biosynthesis protein [includes: riboflavin kinase; FMN adenylyltransferase] | roseoflavin 5'-phosphate + ATP + H+ => roseoflavin adenine dinucleotide + diphosphate | cytosol | - | EC042_0027 | -
RXN-18719 | a peptide with an N-terminal L-lysine + H2O => L-lysine + a peptide | cytosol | - | EC042_2727 | -
tRNA(Ile)-lysidine synthase | a cytidine34 in tRNAIle2 + L-lysine + ATP => a lysidine34 in tRNAIle2 + AMP + diphosphate + 2 H+ | cytosol | - | EC042_0186 | -
RXN-18933 | benzo[a]pyrene-4,5-oxide + H2O => (4R,5R)-benzo[a]pyrene-trans-4,5-dihydrodiol | cytosol | - | EC042_4259 | -
RXN-18934 | styrene oxide + H2O => (1S)-1-phenylethane-1,2-diol | cytosol | - | EC042_4259 | -
RXN-18936 | AZD1979 + H2O => M1 | cytosol | - | EC042_4259 | -
exodeoxyribonuclease V | a Chi-site containing double stranded DNA with a blunt end + ATP + H2O + a RecA DNA recombination and repair protein => a double stranded DNA with a RecA protein loaded 3' overhang + ADP + phosphate + H+ | cytosol | - | (EC042_3015) or (EC042_3016) or (EC042_3018) | -
RXN-19129 | 2 hispidin + hydrogen peroxide => 3,14'-bihispidinyl + 2 H2O | cytosol | - | (EC042_2681) or (EC042_4318) | -
RXN-19312 | a 1-acyl-2-lyso-phosphatidylethanolamine + H2O => a carboxylate + sn-glycero-3-phosphoethanolamine + H+ | cytosol | - | (EC042_4205) or (EC042_0544) | -
RXN-19328 | {[4-({1-[5-(4-methoxyphenyl)-1,3,4-oxadiazole-2-carbonyl]azetidin-3-yl}oxy)phenyl]methyl}(methyl)[(3-methyloxetan-3-yl)methyl]amine + H2O => 2-[({[4-({1-[5-(4-methoxyphenyl)-1,3,4-oxadiazole-2-yl}oxy)phenyl]methyl}(methyl)amino)methyl]-2-methylpropane-1,3-diol | cytosol | - | EC042_4259 | -
dihydrofolate reductase | 7,8-dihydrofolate monoglutamate + NADPH + H+ => 5,6,7,8-tetrahydrofolate + NADP+ | cytosol | - | (EC042_1774) or (EC042_0050) | -
RXN-19336 | 2 ATP + 2 cob(II)alamin + a [reduced flavoprotein] + 2 H2O => 2 adenosylcobalamin + 2 diphosphate + 2 phosphate + an [oxidized flavoprotein] + 2 H+ | cytosol | - | EC042_2658 | -
RXN-19352 | 1-(4-methoxyphenyl)-N-methyl-N-[(3-methyloxetan-3-yl)methyl]methanamine + H2O => 2-{[(4-methoxybenzyl)(methyl)amino]methyl}-2-methylpropane-1,3-diol | cytosol | - | EC042_4259 | -
D-cysteine desulfhydrase | D-cysteine => 2-aminoprop-2-enoate + hydrogen sulfide | cytosol | - | EC042_2080 | -
RXN-19416 | cis-vaccenyl acetate + H2O => H+ + cis-vaccenyl alcohol + acetate | cytosol | - | (EC042_3673) or (EC042_0514) | -
enterobactin synthetase | 2,3-dihydroxybenzoate + a holo-[EntB aryl-carrier protein] + ATP => a 2,3-dihydroxybenzoyl-[EntB aryl-carrier protein] + AMP + diphosphate | cytosol | - | (EC042_0633) or (EC042_0632) or (EC042_0624) | -
enterobactin synthetase component E [includes: 2,3-dihydroxybenzoate-AMP ligase; S-dihydroxybenzoyltransferase] | 2,3-dihydroxybenzoate + an aryl-carrier protein + ATP => a 2,3-dihydroxybenzoyl-[aryl-carrier protein] + AMP + diphosphate | cytosol | - | EC042_0632 | -
enterobactin synthetase component E [includes: 2,3-dihydroxybenzoate-AMP ligase; S-dihydroxybenzoyltransferase] | 2,3-dihydroxybenzoate + a holo-[DhbB aryl-carrier protein] + ATP => a 2,3-dihydroxybenzoyl-[DhbB aryl-carrier protein] + AMP + diphosphate | cytosol | - | EC042_0632 | -
holo-[acyl-carrier-protein] synthase | an apo [peptidyl-carrier protein] + coenzyme A => adenosine 3',5'-bisphosphate + a holo [peptidyl-carrier protein] + H+ | cytosol | - | (EC042_2767) or (EC042_3755) | -
trimethylamine-N-oxide reductase 2 | trimethylamine N-oxide + 2 a reduced TorC protein + 3 H+ => trimethylamine + 2 an oxidized TorC protein + H2O | cytosol | - | (EC042_1073) or (EC042_2039) or (EC042_2040) | -
trimethylamine-N-oxide reductase 2 | trimethylamine N-oxide + 2 a reduced TorY protein + 3 H+ => H2O + trimethylamine + 2 an oxidized TorY protein | cytosol | - | (EC042_1073) or (EC042_2039) or (EC042_2040) | -
RXN-19726 | a glycyl-[tRNAAla] + H2O => glycine + a tRNAAla + H+ | cytosol | - | EC042_4261 | -
RXN-19727 | a D-tyrosyl-[tRNATyr] + H2O => D-tyrosine + a tRNATyr + H+ | cytosol | - | EC042_4261 | -
RXN-19728 | H2O + a D-aspartyl-[tRNAasp] => D-aspartate + tRNAasp + H+ | cytosol | - | EC042_4261 | -
RXN-19729 | a D-tryptophanyl-[tRNATrp] + H2O => D-tryptophan + a tRNATrp + H+ | cytosol | - | EC042_4261 | -
beta-galactosidase | p-nitrophenyl-β-D-galactoside + H2O => 4-nitrophenol + Galactose + H+ | cytosol | - | (EC042_0381) or (EC042_3369) or (EC042_3370) | -
PECTINESTERASE-RXN | a pectin + H2O => methanol + H+ + a pectate | cytosol | - | EC042_0791 | -
(catalase-peroxidase (hydroperoxidase I) | methanol + hydrogen peroxide => formaldehyde + 2 H2O | cytosol | - | (EC042_4318) or (EC042_1897) | -
ATP:sedoheptulose 7-phosphate | ATP + D-sedoheptulose => ADP + D-sedoheptulose 1-phosphate + H+ | cytosol | - | EC042_0427 | -
ribonuclease I | an [RNA] containing cytidine + H2O => an [RNA]-3'-cytidine-3'-phosphate + a 5'-hydroxy-ribonucleotide-3'-[RNA] + H+ | cytosol | - | EC042_0648 | -
ribonuclease I | an [RNA] containing uridine + H2O => an [RNA]-3'-uridine-3'-phosphate + a 5'-hydroxy-ribonucleotide-3'-[RNA] + H+ | cytosol | - | EC042_0648 | -
ribonuclease I | an [RNA] containing cytidine => an [RNA]-3'-cytidine-2',3'-cyclophosphate + a 5'-hydroxy-ribonucleotide-3'-[RNA] | cytosol | - | EC042_0648 | -
ribonuclease I | an [RNA]-3'-cytidine-2',3'-cyclophosphate + H2O => an [RNA]-3'-cytidine-3'-phosphate + H+ | cytosol | - | EC042_0648 | -
ribonuclease I | an [RNA] containing uridine => an [RNA]-3'-uridine-2',3'-cyclophosphate + a 5'-hydroxy-ribonucleotide-3'-[RNA] | cytosol | - | EC042_0648 | -
ribonuclease I | an [RNA]-3'-uridine-2',3'-cyclophosphate + H2O => H+ + an [RNA]-3'-uridine-3'-phosphate | cytosol | - | EC042_0648 | -
RXN-20160 | a [disulfide-bond carrier protein] with reduced L-cysteine residues [extracellular] + an [oxidized DsbB protein] [cytosol] => a [disulfide-bond carrier protein] carrying a disulfide bond [extracellular] + a [reduced DsbB protein] [cytosol] | several | - | EC042_1234 | -
putative sulfatase | 4-nitrocatecholsulfate + H2O => H+ + 4-nitrocatechol + sulfate | cytosol | - | (EC042_4035) or (EC042_1630) or (EC042_4330) or (EC042_3852) or (EC042_4480) or (EC042_4175) or (EC042_2512) or (EC042_2421) or (EC042_3464) or (EC042_3175) | -
RXN-20459 | S-adenosyl-L-methionine <=> (R)-S-adenosyl-L-methionine | cytosol | - | - | -
quinate/shikimate dehydrogenase | L-quinate + NAD+ => 3-dehydroquinate + NADH + H+ | cytosol | - | EC042_1859 | -
glycerophosphoryl diester phosphodiesterase | an sn-glycero-3-phospho-N-(acyl)ethanolamine + H2O => an N-acylethanolamine + sn-glycerol 3-phosphate + H+ | cytosol | - | (EC042_3710) or (EC042_2482) | -
RXN-20559 | an N-acylphosphatidylethanolamine + H2O => an N-acyl-2-acyl-1-lysophosphatidylethanolamine + a fatty acid + H+ | cytosol | - | EC042_4201 | -
3-dehydroquinate synthase | 3-deoxy-D-arabino-heptulosonate 7-phosphate => 3-deoxy-D-arabino-heptulopyranuronate 7-phosphate | cytosol | - | EC042_3650 | -
3-dehydroquinate synthase | 3-deoxy-D-arabino-heptulopyranuronate 7-phosphate => 3-dehydroquinate + phosphate | cytosol | - | EC042_3650 | -
RXN-20691 | a reduced + NAD+ => an oxidized + NADH + H+ | cytosol | - | (EC042_0645) or (EC042_0644) | -
tRNA 2-selenouridine synthase | a 5-carboxymethylaminomethyl-2-thiouridine34 in tRNA + geranyl diphosphate + selenophosphate + H2O => a 5-carboxymethylaminomethyl-2-selenouridine34 in tRNA + (2E)-3,7-dimethylocta-2,6-diene-1-thiol + diphosphate + phosphate | cytosol | - | EC042_0547 | -
RXN-20868 | ATP [cytosol] + an oligomycin [cytosol] + H2O [cytosol] => ADP [cytosol] + phosphate [cytosol] + an oligomycin [extracellular] | several | - | (EC042_0487) or (EC042_0486) | -
beta-lactamase | ampicillin + H2O => (4S)-2-[(S)-[(2R)-2-amino-2-phenylacetamido](carboxylato)methyl]-5,5-dimethyl-1,3-thiazolidine-4-carboxylate + H+ | cytosol | - | (EC042_0406) or (EC042_4626) | -
putative amino acid racemase | L-leucine <=> D-leucine | cytosol | - | (EC042_3642) or (EC042_3158) | -
subunit of palmitoyl transferase for Lipid A | a 1-palmitoyl-2-acyl-phosphatidylserine + lipid A-core oligosaccharide (E. coli K-12 core type) => a hepta-acylated core oligosaccharide lipid A (E. coli K-12 type) + a 2-acyl-1-lyso-phosphatidylserine | cytosol | - | EC042_0658 | -
subunit of palmitoyl transferase for Lipid A | lipid A-core oligosaccharide (E. coli K-12 core type) + a 1-palmitoyl-2-acyl-phosphatidylethanolamine => a 2-acyl-1-lyso-phosphatidylethanolamine + a hepta-acylated core oligosaccharide lipid A (E. coli K-12 type) | cytosol | - | EC042_0658 | -
acyl-[acyl-carrier protein]:O-(2-acyl-sn-glycero-3-phospho)-ethanolamine O-acyltransferase | an acyl-[acyl-carrier protein] + a 2-acyl-1-lyso-phosphatidylethanolamine <=> a soluble [acyl-carrier protein] + an L-1-phosphatidylethanolamine | cytosol | - | EC042_3034 and EC042_3740 | -
acyl-[acyl-carrier-protein] synthetase (n-C14:0) | tetradecanoate + a soluble [acyl-carrier protein] + ATP => AMP + diphosphate + a myristoyl-[acp] | cytosol | - | EC042_3034 and EC042_3740 | -
phosphoethanolamine transferase | an L-1-phosphatidylethanolamine + lipid A-core oligosaccharide (E. coli K-12 core type with D-GlcNAc) + H+ => a 1,2-diacyl-sn-glycerol + lipid A-core-phosphoethanolamine (hep I) | cytosol | - | EC042_3852 | -
phosphoglycerol transferase I (phosphatidylglycerol--membrane-oligosaccharide glycerophosphotransferase) | an osmoregulated periplasmic glucan + an L-1-phosphatidyl-sn-glycerol <=> a 1,2-diacyl-sn-glycerol + H+ + an osmoregulated periplasmic glucan with phosphoglycerol substituent | cytosol | - | EC042_4856 | -
phosphoglycerol transferase I (phosphatidylglycerol--membrane-oligosaccharide glycerophosphotransferase) | an osmoregulated periplasmic glucan with phosphoglycerol substituent + an osmoregulated periplasmic glucan <=> an osmoregulated periplasmic glucan + an osmoregulated periplasmic glucan with phosphoglycerol substituent | cytosol | - | EC042_4856 | -
RXN-19630 | 2 an L-1-phosphatidylethanolamine + cellulose <=> 2 a 1,2-diacyl-sn-glycerol + phosphoethanolamine cellulose | cytosol | - | EC042_3838 | -
phosphoethanolamine transferase | an L-1-phosphatidylethanolamine + lipid A-core oligosaccharide (E. coli K-12 core type with D-GlcNAc) + H+ => a 1,2-diacyl-sn-glycerol + lipid A-core-pyrophosphoethanolamine | cytosol | - | EC042_3852 | -
apolipoprotein N-acyltransferase | an L-1-phosphatidylethanolamine + an (S-diacyl-sn-glyceryl)-L-cysteinyl-[apolipoprotein] => a 2-acyl-1-lyso-phosphatidylethanolamine + H+ + an N-acyl-(S-diacyl-sn-glyceryl)-L-cysteinyl-[lipoprotein] | cytosol | - | EC042_0692 | -
RXN-19311 | a 2-acyl-1-lyso-phosphatidylethanolamine + H2O => a carboxylate + sn-glycero-3-phosphoethanolamine + H+ | cytosol | - | (EC042_4205) or (EC042_0544) | -
RXN0-6952 | an L-1-phosphatidylethanolamine + H2O => a 2-acyl-1-lyso-phosphatidylethanolamine + a fatty acid + H+ | cytosol | - | EC042_4201 | -
subunit of palmitoyl transferase for Lipid A | a 1-palmitoyl-2-acyl-phosphatidylglycerol + lipid A-core oligosaccharide (E. coli K-12 core type) => a hepta-acylated core oligosaccharide lipid A (E. coli K-12 type) + a 2-acyl-1-lyso-phosphatidylglycerol | cytosol | - | EC042_0658 | -
subunit of palmitoyl transferase for Lipid A | a 1-palmitoyl-2-acyl-sn-glycerol 3-phosphate + lipid A-core oligosaccharide (E. coli K-12 core type) => a hepta-acylated core oligosaccharide lipid A (E. coli K-12 type) + a 2-acyl-sn-glycerol 3-phosphate | cytosol | - | EC042_0658 | -
subunit of palmitoyl transferase for Lipid A | a 1-palmitoyl-2-acyl-sn-glycero-3-phosphocholine + α-D-Kdo-(2→4)-α-D-Kdo-(2→6)-lipid A (E. coli) => hepta-acylated Kdo2 lipid A (E. coli) + a 2-acyl-sn-glycero-3-phosphocholine | cytosol | - | EC042_0658 | -
lysophospholipase L2 | a 2-acyl-sn-glycero-3-phosphocholine + H2O => a carboxylate + sn-glycero-3-phosphocholine + H+ | cytosol | - | (EC042_4205) or (EC042_0544) | -
subunit of palmitoyl transferase for Lipid A | 1,2-dipalmitoyl-phosphatidylserine + lipid IVA (E. coli) => lipid IVB + 2-palmitoyl-sn-glycero-3-phosphoserine | cytosol | - | EC042_0658 | -
2,4-dienoyl-CoA reductase [NADPH] | a (2E,4E)-2,4-dienoyl-CoA + NADPH + H+ => a (2E)-2-enoyl-CoA + NADP+ | cytosol | - | EC042_3374 | -
2,4-dienoyl-CoA reductase [NADPH] | a (2E,4Z)-2,4-dienoyl-CoA + NADPH + H+ => a (2E)-2-enoyl-CoA + NADP+ | cytosol | - | EC042_3374 | -
lysophospholipase L2 | a lyso-phospholipid + H2O => a carboxylate + a glycerophosphodiester + H+ | cytosol | - | (EC042_4205) or (EC042_0544) | -
RXN-21229 | coenzyme A + NAD+ + hydroxypyruvate => glycolyl-CoA + CO2 + NADH | cytosol | - | (EC042_0963) or (EC042_0114) | -
RXN-21230 | a 6,7-dihydropteridine => a 7,8-dihydropteridine | cytosol | - | - | -
DNA-(apurinic or apyrimidinic site) lyase (Fpg type) | a pyrimidine base lesion in DNA + H2O => a 5'-phospho-[DNA] + a [DNA]-nucleotide-3'-phosphate + 4-oxo-2-pentenal + a modified nucleobase | cytosol | - | EC042_0731 | -
anaerobic ribonucleoside-triphosphate reductase | ATP + a reduced thioredoxin => dATP + an oxidized thioredoxin + H2O | cytosol | - | EC042_4716 | -
anaerobic ribonucleoside-triphosphate reductase | GTP + a reduced thioredoxin => dGTP + an oxidized thioredoxin + H2O | cytosol | - | EC042_4716 | -
formamidopyrimidine-DNA glycosylase | a purine base lesion in DNA + H2O => a [DNA]-nucleotide-3'-phosphate + a 5'-phospho-[DNA] + 4-oxo-2-pentenal + a modified nucleobase | cytosol | - | EC042_3942 | -
endonuclease V | a deoxyinosine in DNA + H2O => a 5'-phospho-[DNA] + H+ + a deoxyinosine-[DNA]-3'-hydroxyl | cytosol | - | EC042_4365 | -
Beta-hexosaminidase | N-acetyl-β-D-glucosaminyl-(1 → 4)-N-acetyl-β-D-muramate + H2O => N-acetyl-β-D-glucosamine + N-acetyl-D-muramate | cytosol | - | EC042_1177 | -
porphobilinogen deaminase | a holo-[hydroxymethylbilane synthase] + porphobilinogen => a holo [hydroxymethylbilane synthase] ES intermediate + ammonium | cytosol | - | EC042_4180 | -
porphobilinogen deaminase | a holo [hydroxymethylbilane synthase] ES intermediate + porphobilinogen => a [hydroxymethylbilane synthase] ES2 intermediate + ammonium | cytosol | - | EC042_4180 | -
RXN-22172 | UDP-α-D-galactose + galactosyl-(1→6)-glucosyl-(1→3)-(heptosyl)3-Kdo2-lipid A-bisphosphate => galactosyl-(1→3)-[galactosyl-(1→6)]-glucosyl-(1→3)-(heptosyl)3-Kdo2-lipid A-bisphosphate + UDP + H+ | cytosol | - | EC042_3936 | -
RXN-22285 | hydrogen selenide <=> selenide + 2 H+ | cytosol | - | - | -
RXN-22287 | hydrosulfide <=> S2- + H+ | cytosol | - | - | -
RXN-22328 | antimonous acid <=> 3 H+ + antimonite | cytosol | - | - | -
RXN-22383 | ATP [cytosol] + a penicillin [cytosol] + H2O [cytosol] => ADP [cytosol] + a penicillin [extracellular] + phosphate [cytosol] + H+ [cytosol] | several | - | (EC042_0487) or (EC042_0486) | -
RXN-22384 | ATP [cytosol] + a macrolide antibiotic [cytosol] + H2O [cytosol] => ADP [cytosol] + a macrolide antibiotic [extracellular] + phosphate [cytosol] + H+ [cytosol] | several | - | (EC042_0487) or (EC042_0486) | -
RXN-22388 | dihydrogen phosphate <=> phosphate + H+ | cytosol | - | - | -
arsenical pump-driving ATPase | ATP [cytosol] + antimonous acid [cytosol] + H2O [cytosol] => ADP [cytosol] + phosphate [cytosol] + antimonous acid [extracellular] + H+ [cytosol] | several | - | (EC042_3786) or (EC042_1225) | -
RXN-22443 | FMNH2 + dioxygen => FMN-N5-peroxide + 2 H+ | cytosol | - | EC042_1087 | -
RXN-20707 | uracil + FMN-N5-peroxide => (Z)-3-ureidoacrylate + FMN-N5-oxide | cytosol | - | EC042_1087 | -
(6R)-6-(L-erythro-1,2-dihydroxypropyl)-5,6,7,8-tetrahydro-4a-hydroxypterin hydro-lyase [(6R)-6-(L-erythro-1,2-dihydroxypropyl)-7,8-dihydro-6H-pterin-forming] | 4a-hydroxy-L-erythro-5,6,7,8-tetrahydrobiopterin => (6R)-L-erythro-6,7-dihydrobiopterin + H2O | cytosol | - | EC042_0865 | -
probable hydroxyacylglutathione hydrolase | H2O + S-(2-hydroxyacyl)glutathione => glutathione + a 2-hydroxy carboxylate + H+ | cytosol | - | (EC042_1018) or (EC042_0205) | -
histidinol dehydrogenase | 2 NAD+ + H2O + histidinol => L-histidine + 2 NADH + 3 H+ | cytosol | - | EC042_2263 | -
heme d biosynthesis | hydrogen peroxide + heme b => heme d | cytosol | - | EC042_1897 | -
ATP phosphohydrolase (quaternary-amine-importing) | a quaternary ammonium compound [extracellular] + H2O [cytosol] + ATP [cytosol] => a quaternary ammonium compound [cytosol] + phosphate [cytosol] + ADP [cytosol] + H+ [cytosol] | several | - | EC042_2875 | -
probable tartrate dehydrogenase/decarboxylase (D-malate dehydrogenase [decarboxylating]) | NAD+ + meso-tartrate <=> H+ + 2-hydroxy-3-oxosuccinate + NADH | cytosol | - | EC042_1965 | -
probable tartrate dehydrogenase/decarboxylase (D-malate dehydrogenase [decarboxylating]) | NAD+ + L-tartrate <=> H+ + NADH + 2-hydroxy-3-oxosuccinate | cytosol | - | EC042_1965 | -
peptide methionine sulfoxide reductase | a protein-L-methionine-(S)-S-oxide + a reduced thioredoxin => a [protein]-L-methionine + H2O + an oxidized thioredoxin | cytosol | - | (EC042_1944) or (EC042_4701) | -
4-alpha-glucanotransferase | an α-limit dextrin <=> a α-limit dextrin with short branches | cytosol | - | EC042_3677 | -
putative Asp/Glu/Hydantoin racemase | (5R)-5-benzyl-hydantoin <=> (5S)-5-benzyl-hydantoin | cytosol | - | EC042_3038 | -
putative Asp/Glu/Hydantoin racemase | a D-5-monosubstituted hydantoin <=> an L-5-monosubstituted hydantoin | cytosol | - | EC042_3038 | -
rxn02746 | 3-hydroxy-cis,cis-muconate <=> 2-maleylacetate | cytosol | - | - | -
ATPase (regulatory ATPase variant A) | an unfolded protein + ATP + H2O => a protein + ADP + phosphate + H+ | cytosol | - | (EC042_4619) or (EC042_4618) or (EC042_3662) or (EC042_4133) | -
tail-specific protease | a protein + H2O => 2 a peptide + 2 H+ | cytosol | - | EC042_1995 | -
protease Do precursor | H2O + a protein => 2 a peptide + 2 H+ | cytosol | - | EC042_0161 | -
3.4.21.92-RXN | a protein + H2O => 2 a peptide + 2 H+ | cytosol | - | EC042_0544 | -
ATP-dependent protease La | a protein + H2O => 2 a peptide + 2 H+ | cytosol | - | EC042_0477 | -
outer membrane protein A | H2O + a protein => 2 a peptide | cytosol | - | EC042_1042 | -